511145.12.PATRIC.KEGGprot.bhi (csbl/cdifficile_diet_interactions): genome-scale metabolic model of an organism or community that the file does not name
File 511145.12.PATRIC.KEGGprot.bhi.sbml in the GitHub repository csbl/cdifficile_diet_interactions.

The model has 1469 reactions, 1505 metabolites and 1500 genes. Metabolites by compartment: cytosol 1464, extracellular 41.
The model file names no subsystems; reactions are grouped by the subsystem or pathway that their identifiers have in BiGG, VMH, KEGG or MetaCyc, so a group may be only a fragment of its pathway.

Subsystems (reactions, genes):
- Reactions with no subsystem: 115, 199
- Purine metabolism: 92, 104
- Pyrimidine metabolism: 80, 66
- Exchange and demand reactions: 42, 0
- Transport: 37, 0
- Cysteine and methionine metabolism: 33, 42
- Phenylalanine metabolism: 33, 49
- Porphyrin and chlorophyll metabolism: 32, 39
- Arginine and proline metabolism: 31, 46
- Fructose and mannose metabolism: 31, 64
- Ubiquinone and other terpenoid-quinone biosynthesis: 31, 41
- Glycolysis / Gluconeogenesis: 30, 66
- Glycerophospholipid metabolism: 30, 36
- Galactose metabolism: 30, 42
- Glycine, serine and threonine metabolism: 29, 40
- Fatty acid biosynthesis: 29, 21
- Pentose and glucuronate interconversions: 28, 41
- Pentose phosphate pathway: 25, 55
- Amino sugar and nucleotide sugar metabolism: 24, 33
- Phenylalanine, tyrosine and tryptophan biosynthesis: 23, 33
- Alanine, aspartate and glutamate metabolism: 22, 40
- Metabolism of xenobiotics by cytochrome P450: 20, 15
- Lipopolysaccharide biosynthesis: 20, 23
- Glyoxylate and dicarboxylate metabolism: 19, 47
- Pyruvate metabolism: 19, 34
- Starch and sucrose metabolism: 17, 33
- Nicotinate and nicotinamide metabolism: 17, 29
- Folate biosynthesis: 16, 21
- Valine, leucine and isoleucine degradation: 16, 14
- Pantothenate and CoA biosynthesis: 15, 25
- Vitamin B6 metabolism: 15, 17
- Drug metabolism - other enzymes: 15, 13
- Propanoate metabolism: 15, 22
- Fatty acid elongation: 15, 9
- Valine, leucine and isoleucine biosynthesis: 14, 20
- Glutathione metabolism: 13, 20
- Terpenoid backbone biosynthesis: 13, 11
- Methane metabolism: 12, 27
- Citrate cycle (TCA cycle): 12, 29
- One carbon pool by folate: 12, 11
- Lysine biosynthesis: 11, 20
- Benzoate degradation: 11, 11
- Histidine metabolism: 11, 12
- Fatty Acid Degradation: 10, 20
- Riboflavin metabolism: 10, 18
- Thiamine metabolism: 9, 12
- Chlorocyclohexane and chlorobenzene degradation: 9, 6
- Naphthalene degradation: 8, 9
- Tryptophan metabolism: 8, 11
- Sulfur metabolism: 8, 24
- Aminobenzoate degradation: 8, 13
- Selenocompound metabolism: 8, 30
- Xylene degradation: 8, 3
- Peptidoglycan biosynthesis: 8, 12
- Limonene and pinene degradation: 8, 9
- Tyrosine metabolism: 7, 13
- Biotin metabolism: 7, 10
- beta-Alanine metabolism: 7, 14
- Fluorobenzoate degradation: 7, 6
- Streptomycin biosynthesis: 7, 19
- Ascorbate and aldarate metabolism: 7, 8
- Glycerolipid metabolism: 7, 12
- Glucosinolate biosynthesis: 7, 2
- Butanoate metabolism: 6, 7
- Nitrogen metabolism: 6, 22
- Taurine and hypotaurine metabolism: 6, 9
- Chloroalkane and chloroalkene degradation: 5, 10
- Nitrotoluene degradation: 5, 5
- Ethylbenzene degradation: 5, 3
- Inositol phosphate metabolism: 5, 8
- Drug metabolism - cytochrome P450: 4, 15
- D-Glutamine and D-glutamate metabolism: 4, 9
- Polycyclic aromatic hydrocarbon degradation: 4, 1
- Lysine degradation: 4, 6
- Geraniol degradation: 4, 5
- Toluene degradation: 4, 7
- Monoterpenoid biosynthesis: 4, 1
- Sphingolipid metabolism: 3, 9
- Phenylpropanoid biosynthesis: 3, 5
- phytyl diphosphate biosynthesis: 3, 3
- Biosynthesis of unsaturated fatty acids: 3, 10
- Cyanoamino acid metabolism: 3, 5
- Butirosin and neomycin biosynthesis: 3, 4
- Lipoic acid metabolism: 3, 3
- Carbon fixation in photosynthetic organisms: 3, 7
- fatty acid beta-oxidation II (peroxisome): 3, 6
- alpha-Linolenic acid metabolism: 3, 2
- Ether lipid metabolism: 3, 2
- Caprolactam degradation: 2, 5
- molybdenum cofactor biosynthesis: 2, 8
- D-Alanine metabolism: 2, 6
- Biosynthesis of siderophore group nonribosomal peptides: 2, 2
- C5-Branched dibasic acid metabolism: 2, 2
- Arachidonic acid metabolism: 2, 1
- Steroid degradation: 2, 2
- Tropane, piperidine and pyridine alkaloid biosynthesis: 2, 1
- Synthesis and degradation of ketone bodies: 2, 1
- thiazole biosynthesis III (eukaryotes): 2, 0
- Retinol metabolism: 1, 6
- N-Glycan biosynthesis: 1, 2
- citrate lyase activation: 1, 3
- cyanate degradation: 1, 4
- unsaturated, even numbered fatty acid beta-oxidation: 1, 2
- beta-alanine biosynthesis II: 1, 4
- pyruvate fermentation to acetate and lactate I: 1, 3
- superpathway of cytosolic glycolysis (plants), pyruvate dehydrogenase and TCA cycle: 1, 3
- lactose degradation II: 1, 2
- Phosphonate and phosphinate metabolism: 1, 1
- glycerol degradation V: 1, 7
- Biosynthesis of ansamycins: 1, 3
- superpathway of (Kdo)2-lipid A biosynthesis: 1, 2
- polymyxin resistance: 1, 1
- Steroid hormone biosynthesis: 1, 4
- Kdo transfer to lipid IVA III (Chlamydia): 1, 3
- trehalose degradation I (low osmolarity): 1, 3
- Styrene degradation: 1, 2
- Flavone and flavonol biosynthesis: 1, 1
- ribose phosphorylation: 1, 1
- acetyl-CoA fermentation to butanoate II: 1, 1
- D-Arginine and D-ornithine metabolism: 1, 1
- enterobacterial common antigen biosynthesis: 1, 2
- L-idonate degradation: 1, 1
- fructoselysine and psicoselysine degradation: 1, 1
- S-methyl-5'-thioadenosine degradation III: 1, 1
- Biosynthesis of type II polyketide products: 1, 1
- Glycosphingolipid biosynthesis - ganglio series: 1, 1
- L-lysine biosynthesis I: 1, 0
- L-methionine biosynthesis IV (archaea): 1, 0
- suberin monomers biosynthesis: 1, 0
- iron reduction and absorption: 1, 0
- assimilatory sulfate reduction II: 1, 0
- ATP biosynthesis: 1, 0
- rubber biosynthesis: 1, 0
- poly(ribitol phosphate) wall teichoic acid biosynthesis I (B. subtilis): 1, 0
- mevalonate pathway II (archaea): 1, 0

Biomass reaction Biomass Reaction: 0.4 Protein biosynthesis + 0.15 RNA transcription + 0.05 DNA replication + 0.05 Lipid + 0.2 Cell Wall polymer + 0.2 Cofactor Pool + 20 H2O + 20 ATP => Biomass + 20 ADP + 20 Phosphate